Folate biosynthesis - Streptococcus agalactiae NGBS061
KEGG pathway sage00790
Organism: Streptococcus agalactiae NGBS061 (Prokaryotes > Bacteria > Bacilli > Streptococcus)
Genes are placed on KEGG's reference pathway by orthology. The organism may not use every step.
Class: Metabolism > Metabolism of cofactors and vitamins

[Tetrahydrofolate biosynthesis, GTP => THF (module M00126, partly present)]
1. GTP => Formamidopyrimidine nucleoside triphosphate. GTP + H2O <=> Formamidopyrimidine nucleoside triphosphate (R00428, EC 3.5.4.16). Catalysed by GTP cyclohydrolase IA: EN72_06225.
2. Formamidopyrimidine nucleoside triphosphate => 2,5-Diaminopyrimidine nucleoside triphosphate. Formamidopyrimidine nucleoside triphosphate + H2O <=> 2,5-Diaminopyrimidine nucleoside triphosphate + Formate (R05046, EC 3.5.4.16). Catalysed by GTP cyclohydrolase IA: EN72_06225.
3. 2,5-Diaminopyrimidine nucleoside triphosphate <=> 2,5-Diamino-6-(5'-triphosphoryl-3',4'-trihydroxy-2'-oxopentyl)-amino-4-oxopyrimidine (R05048, EC 3.5.4.16). Catalysed by GTP cyclohydrolase IA: EN72_06225.
4. 2,5-Diamino-6-(5'-triphosphoryl-3',4'-trihydroxy-2'-oxopentyl)-amino-4-oxopyrimidine => 7,8-Dihydroneopterin 3'-triphosphate. 7,8-Dihydroneopterin 3'-triphosphate + H2O <=> 2,5-Diamino-6-(5'-triphosphoryl-3',4'-trihydroxy-2'-oxopentyl)-amino-4-oxopyrimidine (R04639, EC 3.5.4.16). Catalysed by GTP cyclohydrolase IA: EN72_06225.
5. 7,8-Dihydroneopterin 3'-triphosphate => Dihydroneopterin phosphate. Reaction R04638. No gene is listed for this step.
6. Dihydroneopterin phosphate => 7,8-Dihydroneopterin. Reaction R04621. No gene is listed for this step.
7. 7,8-Dihydroneopterin => 6-(Hydroxymethyl)-7,8-dihydropterin. 7,8-Dihydroneopterin <=> Glycolaldehyde + 6-(Hydroxymethyl)-7,8-dihydropterin (R03504, EC 4.1.2.25). Catalysed by 7,8-dihydroneopterin aldolase/epimerase/oxygenase: EN72_06215.
8. 6-(Hydroxymethyl)-7,8-dihydropterin => 6-Hydroxymethyl-7,8-dihydropterin diphosphate. ATP + 6-(Hydroxymethyl)-7,8-dihydropterin <=> AMP + 6-Hydroxymethyl-7,8-dihydropterin diphosphate (R03503, EC 2.7.6.3). Catalysed by 2-amino-4-hydroxy-6-hydroxymethyldihydropteridine diphosphokinase: EN72_06210.
9. From the product of step 7: 6-(Hydroxymethyl)-7,8-dihydropterin => Dihydropteroate. 6-(Hydroxymethyl)-7,8-dihydropterin + 4-Aminobenzoate <=> Dihydropteroate + H2O (R03066, EC 2.5.1.15). Catalysed by dihydropteroate synthase: EN72_06220.
10. From the product of step 8: 6-Hydroxymethyl-7,8-dihydropterin diphosphate => Dihydropteroate. 6-Hydroxymethyl-7,8-dihydropterin diphosphate + 4-Aminobenzoate <=> Diphosphate + Dihydropteroate (R03067, EC 2.5.1.15). Catalysed by dihydropteroate synthase: EN72_06220.
11. Dihydropteroate => Dihydrofolate. ATP + Dihydropteroate + L-Glutamate <=> ADP + Orthophosphate + Dihydrofolate (R02237, EC 6.3.2.12, 6.3.2.17). Catalysed by dihydrofolate synthase / folylpolyglutamate synthase: EN72_06230.
12. Dihydrofolate <=> Tetrahydrofolate. Tetrahydrofolate + NAD+ <=> Dihydrofolate + NADH + H+ (R00936, EC 1.5.1.3). Catalysed by dihydrofolate reductase: EN72_07330. Alternatively: Tetrahydrofolate + NADP+ <=> Dihydrofolate + NADPH + H+ (R00939, EC 1.5.1.3). Catalysed by dihydrofolate reductase: EN72_07330.

[Further reactions]
  GTP => 2,5-Diamino-6-(5-phospho-D-ribosylamino)pyrimidin-4(3H)-one. GTP + 4 H2O <=> Formate + 2,5-Diamino-6-(5-phospho-D-ribosylamino)pyrimidin-4(3H)-one + 2 Orthophosphate (R00425, EC 3.5.4.25). Catalysed by 3,4-dihydroxy 2-butanone 4-phosphate synthase / GTP cyclohydrolase II: EN72_04485.
  7,8-Dihydroneopterin => 7,8-Dihydroxanthopterin. 7,8-Dihydroneopterin + Oxygen <=> 7,8-Dihydroxanthopterin + Formate + Glycolaldehyde (R11037, EC 1.13.11.81). Catalysed by 7,8-dihydroneopterin aldolase/epimerase/oxygenase: EN72_06215.
  7,8-Dihydroneopterin <=> 7,8-Dihydromonapterin (R11073, EC 5.1.99.8). Catalysed by 7,8-dihydroneopterin aldolase/epimerase/oxygenase: EN72_06215.
  Dihydrofolate <=> Folate. Dihydrofolate + NAD+ <=> Folate + NADH + H+ (R02235, EC 1.5.1.3). Catalysed by dihydrofolate reductase: EN72_07330.
  Folate => Tetrahydrofolate. Tetrahydrofolate + 2 NAD+ <=> Folate + 2 NADH + 2 H+ (R00937, EC 1.5.1.3). Catalysed by dihydrofolate reductase: EN72_07330.
  Tetrahydrofolate <=> THF-L-glutamate. ATP + Tetrahydrofolate + L-Glutamate <=> ADP + Orthophosphate + THF-L-glutamate (R00942, EC 6.3.2.17). Catalysed by dihydrofolate synthase / folylpolyglutamate synthase: EN72_06230.
  Folate => Tetrahydrofolate. Tetrahydrofolate + 2 NADP+ <=> Folate + 2 NADPH + 2 H+ (R00940, EC 1.5.1.3). Catalysed by dihydrofolate reductase: EN72_07330.
  Dihydrofolate <=> Folate. Dihydrofolate + NADP+ <=> Folate + NADPH + H+ (R02236, EC 1.5.1.3). Catalysed by dihydrofolate reductase: EN72_07330.
  7,8-Dihydrobiopterin => Tetrahydrobiopterin. Tetrahydrobiopterin + NADP+ <=> 7,8-Dihydrobiopterin + NADPH + H+ (R11765, EC 1.5.1.3). Catalysed by dihydrofolate reductase: EN72_07330.
  Chorismate => 4-Amino-4-deoxychorismate. Chorismate + L-Glutamine <=> 4-Amino-4-deoxychorismate + L-Glutamate (R01716, EC 2.6.1.85). Catalysed by para-aminobenzoate synthetase / 4-amino-4-deoxychorismate lyase: EN72_08360.
  4-Amino-4-deoxychorismate => 4-Aminobenzoate. 4-Amino-4-deoxychorismate <=> 4-Aminobenzoate + Pyruvate (R05553, EC 4.1.3.38). Catalysed by para-aminobenzoate synthetase / 4-amino-4-deoxychorismate lyase: EN72_08360.
  THF-polyglutamate <=> THF-polyglutamate. ATP + THF-polyglutamate(n) + L-Glutamate <=> ADP + Orthophosphate + THF-polyglutamate(n+1) (R04241, EC 6.3.2.17). Catalysed by dihydrofolate synthase / folylpolyglutamate synthase: EN72_06230.
